BIFADO (manuelgloeckler/ncmw): Riboflavin Metabolism
Organism: an organism or community that the file does not name
3 reactions and 2 genes.

- H+ + H2O_H2O + 2,5-Diamino-6-(ribosylamino)-4-(3H)-pyrimidinone 5'-phosphate_C9H14N5O8P → Ammonium_H3N + 5-Amino-6-(5'-phosphoribosylamino)uracil_C9H13N4O9P in the cytosol. diaminohydroxyphosphoribosylaminopryrimidine deaminase (25drapp) (EC 3.5.4.26), encoded by BIFADO_00679.
- H+ + NADPH_C21H30N7O17P3 + 5-Amino-6-(5'-phosphoribosylamino)uracil_C9H13N4O9P → NADP+_C21H28N7O17P3 + 5-Amino-6-(5'-phosphoribitylamino)uracil_C9H17N4O9P in the cytosol. 5-amino-6-(5-phosphoribosylamino)uracil reductase (EC 1.1.1.193), encoded by BIFADO_00679.
- ATP_C10H16N5O13P3 + Riboflavin_C17H20N4O6 → ADP_C10H15N5O10P2 + H+ + FMN_C17H21N4O9P in the cytosol. riboflavin kinase (EC 2.7.1.26), encoded by BIFADO_00612.